# De Novo Triacylglycerol Biosynthesis TG(14:0/20:1(11Z)/20:5(5Z,8Z,11Z,14Z,17Z)) (SMP0064207, PW065217)

Organism: Mus musculus
Category: Metabolic

## Summary
A triglyceride (TG, triacylglycerol, TAG, or triacylglyceride) is an ester derived from glycerol and three fatty acids. Triglycerides are the main constituents of body fat in humans and other animals, as well as vegetable fat. They are also present in the blood to enable the bidirectional transference of adipose fat and blood glucose from the liver, and are a major component of human skin oils (Wikipedia). De novo biosynthesis of triglycerides is also known as the phosphatidic acid pathway, and it is mainly associated with the liver and adipose tissue. All membrane-localized enzymes are coloured dark green in the image. First, dihydroxyacetone phosphate (or glycerone phosphate) from glycolysis is used by the cytosolic enzyme glycerol-3-phosphate dehydrogenase [NAD(+)] to synthesize sn-glycerol 3-phosphate. Second, the mitochondrial outer membrane enzyme glycerol-3-phosphate acyltransferase esterifies an acyl-group to the sn-1 position of sn-glycerol 3-phosphate to form 1-acyl-sn-glycerol 3-phosphate (lysophosphatidic acid or LPA). The next three steps are localized to the endoplasmic reticulum membrane. The enzyme 1-acyl-sn-glycerol-3-phosphate acyltransferase converts LPA into phosphatidic acid (1,2-diacyl-sn-glycerol 3-phosphate) by esterifying an acyl-group to the sn-2 position of the glycerol backbone. Next, magnesium-dependent phosphatidate phosphatase catalyzes the conversion of phosphatidic acid into diacylglycerol. Last, the enzyme diacylglycerol O-acyltransferase synthesizes triacylglycerol from diacylglycerol and a fatty acyl-CoA.

## Proteins
Diacylglycerol O-acyltransferase 1 (Dgat1, Q9Z2A7); Glycerol-3-phosphate acyltransferase 1, mitochondrial (Gpam, Q61586); Phosphatidate phosphatase LPIN1 (Lpin1, Q91ZP3); 1-acyl-sn-glycerol-3-phosphate acyltransferase beta (Agpat2, Q8K3K7); Glycerol-3-phosphate dehydrogenase [NAD(+)], cytoplasmic (Gpd1, P13707)

## Metabolites
Coenzyme A; DG(14:0/20:1(11Z)/0:0); Dihydroxyacetone phosphate; Eicosapentaenoyl-CoA; Glycerol 3-phosphate; Gondoyl-CoA; Hydrogen Ion; LPA(14:0/0:0); NAD; NADH; PA(14:0/20:1(11Z)); Phosphate; TG(14:0/20:1(11Z)/20:5(5Z,8Z,11Z,14Z,17Z)); Tetradecanoyl-CoA; Water

## Reactions
1. NADH + Dihydroxyacetone phosphate + Hydrogen Ion => NAD + Glycerol 3-phosphate; enzyme: Glycerol-3-phosphate dehydrogenase [NAD(+)], cytoplasmic (Gpd1)
2. Tetradecanoyl-CoA + Glycerol 3-phosphate => Coenzyme A + LPA(14:0/0:0); enzyme: Glycerol-3-phosphate acyltransferase 1, mitochondrial (Gpam)
3. Transport: LPA(14:0/0:0) [Mitochondrial Outer Membrane] => LPA(14:0/0:0) [Endoplasmic Reticulum Membrane]
4. Gondoyl-CoA + LPA(14:0/0:0) => Coenzyme A + PA(14:0/20:1(11Z)); enzyme: 1-acyl-sn-glycerol-3-phosphate acyltransferase beta (Agpat2)
5. Water + PA(14:0/20:1(11Z)) => DG(14:0/20:1(11Z)/0:0) + Phosphate; enzyme: Phosphatidate phosphatase LPIN1 (Lpin1)
6. Eicosapentaenoyl-CoA + DG(14:0/20:1(11Z)/0:0) => Coenzyme A + TG(14:0/20:1(11Z)/20:5(5Z,8Z,11Z,14Z,17Z)); enzyme: Diacylglycerol O-acyltransferase 1 (Dgat1)

## Linked pathways
Glycolysis via Dihydroxyacetone phosphate